483.52 (emmamglass/Bacterial_Pathogens_GENRE_Database): One carbon pool by folate
Organism: Neisseria cinerea
15 reactions and 13 genes.
The model file names no subsystems; reactions are grouped by the subsystem or pathway that their identifiers have in BiGG, VMH, KEGG or MetaCyc, so a group may be only a fragment of its pathway.
Identifiers like ncz:NCTC10294_01423 are KEGG genes, often of other species, which seem to stand in for this genome's matching genes.

reaction | equation | compartment | EC | gene rule | PMID
rxn32228_c: 5-Formyltetrahydrofolate Cyclo-Ligase | ATP + 5-Formyltetrahydrofolate => ADP + Phosphate + 5-10-Methenyltetrahydrofolate | cytosol | 6.3.3.2 | ncz:NCTC10294_01423 | -
rxn35343_c: N2-Formyl-N1-(5-phospho-D-ribosyl)glycinamide formyltransferase | 2 H+ + Tetrahydrofolate + N-Formyl-GAR <=> 5-10-Methenyltetrahydrofolate + GAR + H2O | cytosol | 2.1.2.2 | ncz:NCTC10294_01031 | -
rxn35246_c: Methenyltetrahydrofolate Cyclohydrolase | H+ + 10-Formyltetrahydrofolate <=> H2O + 5-10-Methenyltetrahydrofolate | cytosol | 3.5.4.9 | ncz:NCTC10294_01403 | -
rxn32777_c: Methylenetetrahydrofolate Dehydrogenase (Nadp+) | NADPH + 5-10-Methenyltetrahydrofolate <=> NADP + 5-10-Methylenetetrahydrofolate | cytosol | 1.5.1.5 | ncz:NCTC10294_01403 | -
rxn35346_c: 5-Methyltetrahydrofolate:Nad+ Oxidoreductase | NADH + H+ + 5-10-Methylenetetrahydrofolate <=> NAD + 5-Methyltetrahydrofolate | cytosol | 1.5.1.20 | ncz:NCTC10294_00870 | -
rxn31870_c: 5,10-methylenetetrahydrofolate reductase (FADH)-(NADP) | NADPH + H+ + 5-10-Methylenetetrahydrofolate <=> NADP + 5-Methyltetrahydrofolate | cytosol | 1.5.1.20 | ncz:NCTC10294_00870 | -
rxn24149_c: RXN-6321 | H+ + 5-Formyltetrahydrofolate => H2O + 5-10-Methenyltetrahydrofolate | cytosol | 2.1.2.10 | ncz:NCTC10294_00231 or age:AA314_08926 | -
rxn12649_c: 5,6,7,8-Tetrahydrofolate:Nadp+ Oxidoreductase | Folate + 2 NADPH + 2 H+ <=> 2 NADP + Tetrahydrofolate | cytosol | 1.5.1.3 | this:HZT40_08735 or ncz:NCTC10294_01332 | -
rxn30104_c: 5,6,7,8-tetrahydrofolate:NADP+ oxidoreductase | NADP + Tetrahydrofolate <=> NADPH + H+ + Dihydrofolate | cytosol | 1.5.1.3 | this:HZT40_08735 or ncz:NCTC10294_01332 | -
rxn01601_c: Dihydrofolate:NAD+ oxidoreductase | Dihydrofolate + NAD <=> NADH + H+ + Folate | cytosol | 1.5.1.3 | this:HZT40_08735 or ncz:NCTC10294_01332 | -
rxn14120_c: 5,6,7,8-Tetrahydrofolate:NAD+ oxidoreductase | 2 NAD + Tetrahydrofolate <=> 2 NADH + 2 H+ + Folate | cytosol | 1.5.1.3 | this:HZT40_08735 or ncz:NCTC10294_01332 | -
rxn01602_c: Dihydrofolate:NADP+ oxidoreductase | NADP + Dihydrofolate <=> NADPH + H+ + Folate | cytosol | 1.5.1.3 | this:HZT40_08735 or ncz:NCTC10294_01332 | -
rxn32434_c: 5,6,7,8-Tetrahydrofolate:NAD+ oxidoreductase | NADH + H+ + Dihydrofolate <=> NAD + Tetrahydrofolate | cytosol | 1.5.1.3 | this:HZT40_08735 or ncz:NCTC10294_01332 | -
rxn30128_c: 10-Formyltetrahydrofolate:L-methionyl-tRNA N-formyltransferase | 10-Formyltetrahydrofolate + L-Methionyl-tRNA <=> N-Formylmethionyl-tRNA + H+ + Tetrahydrofolate | cytosol | 2.1.2.9 | srb:P148_SR1C001G0826 or eat:EAT1b_2867 or ncz:NCTC10294_01632 | -
rxn31923_c: Formate--Tetrahydrofolate Ligase | ATP + Formate + Tetrahydrofolate <=> ADP + Phosphate + 10-Formyltetrahydrofolate | cytosol | 6.3.4.3 | ncz:NCTC10294_01295 or asac:ATHSA_0965 | -

Genes: this:HZT40_08735, ncz:NCTC10294_01332, ncz:NCTC10294_01031, srb:P148_SR1C001G0826, eat:EAT1b_2867, ncz:NCTC10294_01632, ncz:NCTC10294_00870, ncz:NCTC10294_01403, ncz:NCTC10294_01295, asac:ATHSA_0965, ncz:NCTC10294_01423, ncz:NCTC10294_00231, age:AA314_08926